# De Novo Triacylglycerol Biosynthesis TG(a-21:0/20:0/i-12:0) (SMP0038143, PW039047)

Organism: Homo sapiens
Category: Metabolic

## Description
A triglyceride (TG, triacylglycerol, TAG, or triacylglyceride) is an ester derived from glycerol and three fatty acids. Triglycerides are the main constituents of body fat in humans and other animals, as well as vegetable fat. They are also present in the blood to enable the bidirectional transference of adipose fat and blood glucose from the liver, and are a major component of human skin oils. (Wikipedia) De novo biosynthesis of triglycerides is also known as the phosphatidic acid pathway, and it is mainly associated with the liver and adipose tissue. All membrane-localized enzymes are coloured dark green in the image. First, dihydroxyacetone phosphate (or glycerone phosphate) from glycolysis is used by the cytosolic enzyme glycerol-3-phosphate dehydrogenase [NAD(+)] to synthesize sn-glycerol 3-phosphate. Second, the mitochondrial outer membrane enzyme glycerol-3-phosphate acyltransferase esterifies an acyl-group to the sn-1 position of sn-glycerol 3-phosphate to form 1-acyl-sn-glycerol 3-phosphate (lysophosphatidic acid or LPA). The next three steps are localized to the endoplasmic reticulum membrane. The enzyme 1-acyl-sn-glycerol-3-phosphate acyltransferase converts LPA into phosphatidic acid (1,2-diacyl-sn-glycerol 3-phosphate) by esterifying an acyl-group to the sn-2 position of the glycerol backbone. Next, magnesium-dependent phosphatidate phosphatase catalyzes the conversion of phosphatidic acid into diacylglycerol. Last, the enzyme diacylglycerol O-acyltransferase synthesizes triacylglycerol from diacylglycerol and a fatty acyl-CoA.

## Reactions and transport
1. NADH + Dihydroxyacetone phosphate + Hydrogen Ion => NAD + Glycerol 3-phosphate; catalyst: Glycerol-3-phosphate dehydrogenase [NAD(+)], cytoplasmic (GPD1)
2. Anteisoheneicosanoyl-CoA + Glycerol 3-phosphate => Coenzyme A + LPA(a-21:0/0:0); catalyst: Glycerol-3-phosphate acyltransferase 1, mitochondrial (GPAM)
3. Eicosanoyl-CoA + LPA(a-21:0/0:0) => Coenzyme A + PA(a-21:0/20:0); catalyst: 1-acyl-sn-glycerol-3-phosphate acyltransferase alpha (AGPAT1)
4. Water + PA(a-21:0/20:0) => DG(a-21:0/20:0/0:0) + Phosphate; catalyst: Phosphatidate phosphatase LPIN1 (LPIN1)
5. Isododecanoyl-CoA + DG(a-21:0/20:0/0:0) => Coenzyme A + TG(a-21:0/20:0/i-12:0); catalyst: Diacylglycerol O-acyltransferase 1 (DGAT1)

## Linked pathways
Glycolysis via Dihydroxyacetone phosphate

## Proteins
Glycerol-3-phosphate acyltransferase 1, mitochondrial (GPAM, Q9HCL2); Glycerol-3-phosphate dehydrogenase [NAD(+)], cytoplasmic (GPD1, P21695); 1-acyl-sn-glycerol-3-phosphate acyltransferase alpha (AGPAT1, Q99943); Diacylglycerol O-acyltransferase 1 (DGAT1, O75907); Phosphatidate phosphatase LPIN1 (LPIN1, Q14693)

## Metabolites
Anteisoheneicosanoyl-CoA; Coenzyme A; DG(a-21:0/20:0/0:0); Dihydroxyacetone phosphate; Eicosanoyl-CoA; Glycerol 3-phosphate; Hydrogen Ion; Isododecanoyl-CoA; LPA(a-21:0/0:0); NAD; NADH; PA(a-21:0/20:0); Phosphate; TG(a-21:0/20:0/i-12:0); Water

## References
PMID 18238778, PMID 21873652, PMID 16214399, PMID 8944226, PMID 24549054, PMID 7772607, PMID 14702039, PMID 17974005